One subsystem of SRR9222324.asm1 (Gibbons-Lab/2021_microbiome_course_data), a genome-scale metabolic model of an organism or community that the file does not name: 24 reactions and 1 gene.
The model file names no subsystems; reactions are grouped by the subsystem or pathway that their identifiers have in BiGG, VMH, KEGG or MetaCyc, so a group may be only a fragment of its pathway.

reaction | equation | compartment | EC | gene rule | PMID
1,4-alpha-D-glucan transport via diffusion (extracellular to periplasm) irreversible | 1,4-alpha-D-glucan [extracellular space] → 1,4-alpha-D-glucan [periplasm] | several | 2.4.1.161 | - | -
2 5 diketo D gluconate transport via diffusion  extracellular to periplasm | 2,5-diketo-D-gluconate [extracellular space] ⇌ 2,5-diketo-D-gluconate [periplasm] | several | - | - | -
Ketogluconate transport via diffusion  extracellular to periplasm | 2-Dehydro-D-gluconate [extracellular space] ⇌ 2-Dehydro-D-gluconate [periplasm] | several | - | - | -
3-methylbutanoic acid transport via diffusion (extracellular to periplasm) | 3-Methylbutanoic acid [extracellular space] ⇌ 3-Methylbutanoic acid [periplasm] | several | - | - | -
4 Oxopentanoate transport via diffusion | 4 Oxopentanoate [extracellular space] ⇌ 4 Oxopentanoate [periplasm] | several | - | - | -
Ampicilin transport  extracellular | Ampicillin [extracellular space] ⇌ Ampicillin [periplasm] | several | - | - | -
Arsenate transporter (extracellular to periplasm) | Arsenate [extracellular space] ⇌ Arsenate [periplasm] | several | - | - | -
Chloramphenicol transport via TolC system | Chloramphenicol [periplasm] + H+ [periplasm] → Chloramphenicol [extracellular space] + H+ [cytosol] | several | - | k141_39_157 | -
Co transport via diffusion (extracellular to periplasm) | Carbon monoxide [extracellular space] ⇌ Carbon monoxide [periplasm] | several | - | none (spontaneous) | -
Fe-enterobactin transport via ton system (extracellular) | Fe-enterobactin [extracellular space] + H+ [periplasm] → Fe-enterobactin [periplasm] + H+ [cytosol] | several | - | - | -
Bicarbonate transport via diffusion (extracellular to periplasm) | Bicarbonate [extracellular space] ⇌ Bicarbonate [periplasm] | several | - | - | -
MaltoseMaltotriose transport via diffusion (extracellular to periplasm) irreversible | Maltose [extracellular space] → Maltose [periplasm] | several | - | - | -
Cytosine transport in via diffusion | 5-Methylcytosine [extracellular space] ⇌ 5-Methylcytosine [periplasm] | several | - | - | -
M xylene  outer membrane porin transport | M-Xylene [extracellular space] ⇌ M-Xylene [periplasm] | several | - | - | -
Nitrogen exchange, diffusion (extra-organism to periplasm) | Nitrogen [extracellular space] ⇌ Nitrogen [periplasm] | several | - | - | -
Phenylethanol transport difusion | Phenylethyl alcohol [extracellular space] ⇌ Phenylethyl alcohol [periplasm] | several | - | - | -
Protoheme transport irreversible out via diffusion (periplasm to extracellular) | Protoheme [periplasm] → Protoheme [extracellular space] | several | - | - | -
P xylene  outer membrane porin transport | P-methyltoluene [extracellular space] ⇌ P-methyltoluene [periplasm] | several | - | - | -
Salmochelin S4 Fe III transport via ton system extracellular | H+ [periplasm] + Salmochelin-S4-Fe-III [extracellular space] → H+ [cytosol] + Salmochelin-S4-Fe-III [periplasm] | several | - | - | -
Trinitrotoluene transport via diffusion  extracellular to periplasm  irreversible | 2 4 6 Trinitrotoluene [extracellular space] → 2 4 6 Trinitrotoluene [periplasm] | several | - | - | -
Toluene  outer membrane porin transport | Toluene [extracellular space] ⇌ Toluene [periplasm] | several | - | - | -
Tetracycline transport via TolC system | H+ [periplasm] + Tetracycline [periplasm] → H+ [cytosol] + Tetracycline [extracellular space] | several | - | k141_39_157 | -
Novobiocin transport via diffusion (extracellular to periplasm) | Novobiocin [extracellular space] ⇌ Novobiocin [periplasm] | several | - | none (spontaneous) | -
Novobiocin transport via TolC system | H+ [periplasm] + Novobiocin [periplasm] → H+ [cytosol] + Novobiocin [extracellular space] | several | - | k141_39_157 | -

Subsystem: Transport, Outer Membrane